Cardiolipin Biosynthesis CL(14:0/18:0/18:1(11Z)/20:1(11Z)) (SMP0096717, PW097740)

Organism: Drosophila melanogaster
Category: Metabolite Pathway / Metabolic

Description
Cardiolipin (CL) is an important component of the inner mitochondrial membrane where it constitutes about 20% of the total lipid composition. It is essential for the optimal function of numerous enzymes that are involved in mitochondrial energy metabolism (Wikipedia). Cardiolipin biosynthesis occurs mainly in the mitochondria, but there also exists an alternative synthesis route for CDP-diacylglycerol that takes place in the endoplasmic reticulum. This second route may supplement this pathway. All membrane-localized enzymes are coloured dark green in the image. First, dihydroxyacetone phosphate (or glycerone phosphate) from glycolysis is used by the cytosolic enzyme glycerol-3-phosphate dehydrogenase [NAD(+)] to synthesize sn-glycerol 3-phosphate. Second, the mitochondrial outer membrane enzyme glycerol-3-phosphate acyltransferase esterifies an acyl-group to the sn-1 position of sn-glycerol 3-phosphate to form 1-acyl-sn-glycerol 3-phosphate (lysophosphatidic acid or LPA). Third, the enzyme 1-acyl-sn-glycerol-3-phosphate acyltransferase converts LPA into phosphatidic acid (PA or 1,2-diacyl-sn-glycerol 3-phosphate) by esterifying an acyl-group to the sn-2 position of the glycerol backbone. PA is then transferred to the inner mitochondrial membrane to continue cardiolipin synthesis. Fourth, magnesium-dependent phosphatidate cytidylyltransferase catalyzes the conversion of PA into CDP-diacylglycerol. Fifth, CDP-diacylglycerol--glycerol-3-phosphate 3-phosphatidyltransferase synthesizes phosphatidylglycerophosphate (PGP). Sixth, phosphatidylglycerophosphatase and protein-tyrosine phosphatase dephosphorylates PGP to form phosphatidylglycerol (PG). Last, cardiolipin synthase catalyzes the synthesis of cardiolipin by transferring a phosphatidyl group from a second CDP-diacylglycerol to PG. It requires a divalent metal cation cofactor.

Proteins
Phosphatidate cytidylyltransferase (CdsA-RA, B6IDT4); BcDNA.GH07066 (mino, Q9Y137); 1-acyl-sn-glycerol-3-phosphate acyltransferase (Agpat1, Q9VYJ4); Glycerol-3-phosphate dehydrogenase [NAD(+)], cytoplasmic (Gpdh, Q9VML0); CDP-diacylglycerol--glycerol-3-phosphate 3-phosphatidyltransferase (PL D, Q9VE36); Phosphatidylglycerophosphatase and protein-tyrosine phosphatase 1 (PTPMT1, Q9VCI6); Probable cardiolipin synthase (CMP-forming) (CLS, Q9VBN4)

Metabolites
CDP-DG(14:0/18:0); CDP-DG(18:1(11Z)/20:1(11Z)); CL(14:0/18:0/18:1(11Z)/20:1(11Z)); Coenzyme A; Cytidine monophosphate; Cytidine triphosphate; Dihydroxyacetone phosphate; Glycerol 3-phosphate; Hydrogen Ion; LPA(14:0/0:0); NAD; NADH; PA(14:0/18:0); PG(14:0/18:0); PGP(14:0/18:0); Phosphate; Pyrophosphate; Stearoyl-CoA; Tetradecanoyl-CoA; Water

Steps
1. NADH + Dihydroxyacetone phosphate + Hydrogen Ion => NAD + Glycerol 3-phosphate; catalyst: Glycerol-3-phosphate dehydrogenase [NAD(+)], cytoplasmic (Gpdh)
2. Tetradecanoyl-CoA + Glycerol 3-phosphate => Coenzyme A + LPA(14:0/0:0); catalyst: BcDNA.GH07066 (mino)
3. Stearoyl-CoA + LPA(14:0/0:0) => Coenzyme A + PA(14:0/18:0); catalyst: 1-acyl-sn-glycerol-3-phosphate acyltransferase (Agpat1)
4. Transport: PA(14:0/18:0) [Mitochondrial Outer Membrane] => PA(14:0/18:0) [Mitochondrial Inner Membrane]
5. Cytidine triphosphate + PA(14:0/18:0) => CDP-DG(14:0/18:0) + Pyrophosphate; catalyst: Phosphatidate cytidylyltransferase (CdsA-RA); EC 2.7.7.41
6. CDP-DG(14:0/18:0) + Glycerol 3-phosphate => Cytidine monophosphate + PGP(14:0/18:0); catalyst: CDP-diacylglycerol--glycerol-3-phosphate 3-phosphatidyltransferase (PL D); EC 2.7.8.5
7. Water + PGP(14:0/18:0) => PG(14:0/18:0) + Phosphate; catalyst: Phosphatidylglycerophosphatase and protein-tyrosine phosphatase 1 (PTPMT1)
8. PG(14:0/18:0) + CDP-DG(18:1(11Z)/20:1(11Z)) => Cytidine monophosphate + CL(14:0/18:0/18:1(11Z)/20:1(11Z)); catalyst: Probable cardiolipin synthase (CMP-forming) (CLS)

Linked pathways
Glycolysis via Dihydroxyacetone phosphate

References
PMID 21676256, PMID 22409430, PMID 21985965, PMID 10731132, PMID 12537568, PMID 12537572